Path2Models BMID000000142253: Zeatin biosynthesis
Organism: Listeria monocytogenes La111
1 reaction and 1 gene.
The model assigns no subsystems; reactions are grouped by the KEGG pathway of their KEGG reaction, so a group may be only a fragment of its pathway. Arrows are two-way because the pipeline did not curate directions.

1. delta2-isopentenyl-diphosphate:tRNA isopentenyltransferase (MNXR59223_i), EC 2.5.1.75, 2.5.1.8
   Dimethylallyl diphosphate + polynucleotide <=> diphosphate(3-) + tRNA containing 6-isopentenyladenosine  (intracellular)
   Genes: BN418_1530